pyrimidine deoxyribonucleotides dephosphorylation in an organism or community that the file does not name
Subsystem of BA (cumbof/muODE), a genome-scale metabolic model of an organism or community that the file does not name. It holds 17 reactions and 2 genes.

1. NAD+ phosphohydrolase (rxn00076_c0), EC 3.6.1.23, 3.6.1.9
   H2O + NAD => 2 H+ + AMP + Nicotinamide ribonucleotide  (cytosol)
   Genes: AP009256_1_1045 or AP009256_1_1469

2. FAD nucleotidohydrolase (rxn00121_c0), EC 3.6.1.23, 3.6.1.9
   H2O + FAD => 2 H+ + AMP + FMN  (cytosol)
   Genes: AP009256_1_1045 or AP009256_1_1469

3. UDP-glucose glucophosphohydrolase (rxn00212_c0), EC 3.6.1.23, 3.6.1.9
   H2O + UDP-glucose => 2 H+ + UMP + Glucose-1-phosphate  (cytosol)
   Genes: AP009256_1_1045 or AP009256_1_1469

4. GTP diphosphohydrolase (diphosphate-forming) (rxn00301_c0), EC 3.6.1.23, 3.6.1.9
   H2O + GTP => PPi + 2 H+ + GMP  (cytosol)
   Genes: AP009256_1_1045 or AP009256_1_1469

5. 3'-phosphoadenylyl-sulfate sulfohydrolase (rxn00359_c0), EC 3.6.1.23, 3.6.1.9
   H2O + 3-phosphoadenylylsulfate => 2 H+ + Adenosine 3-5-bisphosphate + Sulfate  (cytosol)
   Genes: AP009256_1_1045 or AP009256_1_1469

6. Uridine triphosphate pyrophosphohydrolase (rxn00463_c0), EC 3.6.1.23, 3.6.1.9
   H2O + UTP => PPi + 2 H+ + UMP  (cytosol)
   Genes: AP009256_1_1045 or AP009256_1_1469

7. Inosine 5'-triphosphate pyrophosphohydrolase (rxn00514_c0), EC 3.6.1.23, 3.6.1.9
   H2O + ITP => PPi + 2 H+ + IMP  (cytosol)
   Genes: AP009256_1_1045 or AP009256_1_1469

8. dCDP nucleotidohydrolase (rxn01221_c0), EC 3.6.1.9, 3.6.1.12, 3.6.1.65
   H2O + dCDP => Phosphate + 2 H+ + dCMP  (cytosol)
   Genes: AP009256_1_1469

9. dCTP nucleotidohydrolase (rxn01222_c0), EC 3.6.1.9, 3.6.1.12, 3.6.1.65
   H2O + dCTP => PPi + 2 H+ + dCMP  (cytosol)
   Genes: AP009256_1_1469

10. 2'-Deoxyguanosine 5'-triphosphate diphosphohydrolase (rxn01351_c0), EC 3.6.1.23, 3.6.1.9
   H2O + dGTP => PPi + 2 H+ + dGMP  (cytosol)
   Genes: AP009256_1_1045 or AP009256_1_1469

11. dUTP nucleotidohydrolase (rxn01519_c0), EC 3.6.1.23, 3.6.1.9
   H2O + dUTP => PPi + 2 H+ + dUMP  (cytosol)
   Genes: AP009256_1_1045 or AP009256_1_1469

12. XTP pyrophosphohydrolase (rxn01962_c0), EC 3.6.1.23, 3.6.1.9
   H2O + XTP => PPi + 2 H+ + XMP  (cytosol)
   Genes: AP009256_1_1045 or AP009256_1_1469

13. Deamino-NAD+ nucleotidohydrolase (rxn02154_c0), EC 3.6.1.23, 3.6.1.9
   H2O + Deamido-NAD => 2 H+ + AMP + Nicotinate ribonucleotide  (cytosol)
   Genes: AP009256_1_1045 or AP009256_1_1469

14. Dephospho-CoA nucleotidohydrolase (rxn02176_c0), EC 3.6.1.23, 3.6.1.9
   H2O + Dephospho-CoA => 2 H+ + AMP + Phosphopantetheine  (cytosol)
   Genes: AP009256_1_1045 or AP009256_1_1469

15. 2'-Deoxyinosine-5'-triphosphate pyrophosphohydrolase (rxn02518_c0), EC 3.6.1.23, 3.6.1.9
   H2O + dITP => PPi + 2 H+ + dIMP  (cytosol)
   Genes: AP009256_1_1045 or AP009256_1_1469

16. Dinucleotide nucleotidohydrolase (rxn05763_c0), EC 3.6.1.23, 3.6.1.9
   H2O + Dinucleotide => 2 Mononucleotide  (cytosol)
   Genes: AP009256_1_1045 or AP009256_1_1469

17. inosine triphosphate pyrophosphatase (rxn11771_c0), EC 3.6.1.23, 3.6.1.9
   H2O + 6-Thioinosine-5'-triphosphate => PPi + H+ + 6-Thioinosine 5'-monophosphate  (cytosol)
   Genes: AP009256_1_1045 or AP009256_1_1469